AGORA2 Clostridium sp Marseille P2538: Vitamin B12 metabolism
Organism: Clostridium sp Marseille P2538
28 reactions and 19 genes.

- ATP + Cobinamide + H+ <=> Adenosyl cobinamide + triphosphate(5-) in the cytosol. Cobinamide adenyltransferase (EC 2.5.1.17), encoded by BN6689_RS04390.
- Adenosyl cobinamide + ATP => Adenosyl cobinamide phosphate + ADP + H+ in the cytosol. Adenosyl cobinamide kinase (EC 2.7.1.156), encoded by BN6689_RS13970.
- Adenosyl cobinamide phosphate + GTP + H+ => Adenosine-GDP-cobinamide + Diphosphate in the cytosol. Adenosyl cobinamide phosphate guanyltransferase (EC 2.7.1.156), encoded by BN6689_RS13970.
- Adenosine-GDP-cobinamide + N1-(alpha-D-ribosyl)-5,6-dimethylbenzimidazole => Adenosylcobalamin + GMP + H+ in the cytosol. Adenosylcobalamin 5-phosphate synthase (EC 3.1.3.73), encoded by BN6689_RS14025.
- ATP + Cob(I)alamin + H+ <=> Adenosylcobalamin + triphosphate(5-) in the cytosol. cob(I)alamin adenosyltransferase (EC 2.5.1.17), encoded by BN6689_RS04390.
- Adenosyl cobinamide + GTP => Adenosyl cobinamide phosphate + GDP + H+ in the cytosol. Adenosyl cobinamide kinase (GTP) (EC 2.7.1.156), encoded by BN6689_RS13970.
- 2 Cob(I)alamin + H+ + NAD+ <=> 2 Cob(II)alamin + NADH in the cytosol. NADH cobIIalamin oxidoreductase (EC 1.16.1.4), encoded by BN6689_RS06705.
- ATP + Cob(I)yrinate a,c diamide + H+ => Adenosyl cobyrinate diamide + triphosphate(5-) in the cytosol. cob(I)yrinic acid a,c-diamide adenosyltransferase (EC 2.5.1.17), encoded by BN6689_RS04390.
- Adenosyl cobyrinate diamide + 4 ATP + 4 L-glutamine + 4 H2O => adenosyl-cobyric acid + 4 ADP + 4 L-glutamate + 4 H+ + 4 phosphate in the cytosol. adenosylcobyric acid synthase (glutamine-hydrolysing) (EC 6.3.5.10), encoded by BN6689_RS14005.
- adenosyl-cobyric acid + 1-Aminopropan-2-ol + ATP => Adenosyl cobinamide + ADP + H+ + phosphate in the cytosol. adenosylcobinamide-phosphate synthase (EC 6.3.1.10), encoded by BN6689_RS14015.
- adenosyl-cobyric acid + D-1-Aminopropan-2-ol O-phosphate + ATP => Adenosyl cobinamide phosphate + ADP + H+ + phosphate in the cytosol. adenosylcobinamide-phosphate synthase (EC 6.3.1.10), encoded by BN6689_RS14015.
- 2 S-Adenosyl-L-methionine + Precorrin 6B => 2 S-Adenosyl-L-homocysteine + CO2 + 2 H+ + Precorrin 8 in the cytosol. precorrin-6Y C5,15-methyltransferase (decarboxylating) (EC 2.1.1.132), encoded by BN6689_RS14040 or BN6689_RS14040.
- S-Adenosyl-L-methionine + Precorrin 1 <=> S-Adenosyl-L-homocysteine + dihydrosirohydrochlorin in the cytosol. S adenosyl L methionine precorrin 1 C methyltransferase, encoded by BN6689_RS13995.
- S-Adenosyl-L-methionine + Uroporphyrinogen III <=> S-Adenosyl-L-homocysteine + H+ + Precorrin 1 in the cytosol. S adenosyl L methionine uroporphyrinogen III C methyltransferase, encoded by BN6689_RS13995.
- dihydrosirohydrochlorin + NAD+ => H+ + NADH + sirohydrochlorin in the cytosol. sirohydrochlorin dehydrogenase (NAD) (EC 1.3.1.76, 2.1.1.107), no gene assigned.
- Co2+ + sirohydrochlorin => cobalt-precorrin 2 + H+ in the cytosol. sirohydrochlorin cobaltochelatase, irreversible (EC 4.99.1.3), encoded by BN6689_RS14065.
- S-Adenosyl-L-methionine + cobalt-precorrin 2 => S-Adenosyl-L-homocysteine + cobalt-precorrin 3 + H+ in the cytosol. precorrin-2 C20-methyltransferase (EC 2.1.1.130), encoded by BN6689_RS14055.
- S-Adenosyl-L-methionine + cobalt-precorrin 3 => S-Adenosyl-L-homocysteine + cobalt-precorrin 4 in the cytosol. precorrin-3B C17-methyltransferase (EC 2.1.1.131), encoded by BN6689_RS14045.
- S-Adenosyl-L-methionine + cobalt-precorrin 4 => S-Adenosyl-L-homocysteine + cobalt-precorrin 5 + H+ in the cytosol. precorrin-4 C11-methyltransferase (EC 2.1.1.133), encoded by BN6689_RS14050.
- cobalt-precorrin 5 + H2O => Acetaldehyde + Cobalt-precorrin-5b + H+ in the cytosol. Precorrin-5 C1-methyltransferase, step 1, encoded by BN6689_RS14095.
- S-Adenosyl-L-methionine + Cobalt-precorrin-5b => S-Adenosyl-L-homocysteine + cobalt-precorrin 6 in the cytosol. Precorrin-5 C1-methyltransferase, step 2, encoded by BN6689_RS14060.
- cobalt-precorrin 6 + H+ + NADPH => cobalt-dihydro-precorrin 6 + NADP+ in the cytosol. precorrin-6A reductase (EC 1.3.1.54), encoded by BN6689_RS14090.
- 2 S-Adenosyl-L-methionine + cobalt-dihydro-precorrin 6 => 2 S-Adenosyl-L-homocysteine + CO2 + cobalt-precorrin 8 + H+ in the cytosol. precorrin-6Y C5,15-methyltransferase (decarboxylating) (EC 2.1.1.132), encoded by BN6689_RS14040.
- cobalt-precorrin 8 <=> Cobyrinate in the cytosol. precorrin-8X methylmutase (EC 5.4.1.2), encoded by BN6689_RS13965.
- 2 ATP + Cobyrinate + 2 L-glutamine + H2O => 2 ADP + Cob(II)yrinate a,c diamide + 2 L-glutamate + H+ + Diphosphate in the cytosol. Cob(II)yrinate a,c-diamide synthase (glutamine-hydrolysing) (EC 6.3.1.-), encoded by BN6689_RS14035.
- Fe2+ + sirohydrochlorin => 3 H+ + Siroheme in the cytosol. sirohydrochlorin ferrochelatase (EC 2.1.1.107, 1.3.1.76, 4.99.1.4), no gene assigned.
- N1-(5-Phospho-alpha-D-ribosyl)-5,6-dimethylbenzimidazole + H2O => phosphate + N1-(alpha-D-ribosyl)-5,6-dimethylbenzimidazole in the cytosol. alpha-ribazole 5-phosphate phosphatase (EC 3.1.3.-), encoded by BN6689_RS14020.
- H+ + L-Threonine O-3-phosphate => D-1-Aminopropan-2-ol O-phosphate + CO2 in the cytosol. threonine-phosphate decarboxylase (EC 4.1.1.81), encoded by BN6689_RS14010.